A KEGG organism pathway
Organism: Bdellovibrio bacteriovorus HD100 (Prokaryotes > Bacteria > Bdellovibrionota > Bdellovibrio)
Genes are placed on KEGG's reference pathway by orthology. The organism may not use every step.

[Reactions]
Succinate + Quinone => Fumarate + Hydroquinone. Quinone + Succinate <=> Hydroquinone + Fumarate (R02164, EC 1.3.5.1). Catalysed by succinate dehydrogenase flavoprotein subunit: sdhA (Bd0025); succinate dehydrogenase iron-sulfur subunit: sdhB (Bd0026); succinate dehydrogenase cytochrome b subunit: sdhC (Bd0024).
Ubiquinone + NADH + H+ => Ubiquinol + NAD+. Ubiquinone + NADH + H+ + 4 H+ <=> Ubiquinol + NAD+ + 4 H+ (R11945, EC 7.1.1.2). Catalysed by NADH-quinone oxidoreductase subunit A: nuoA (Bd3892); NADH-quinone oxidoreductase subunit B: nuoB (Bd3086); NADH-quinone oxidoreductase subunit E: nuoE (Bd3084); NADH-quinone oxidoreductase subunit F: nuoF (Bd3083); NADH-quinone oxidoreductase subunit G: nuoG (Bd3081); NADH-quinone oxidoreductase subunit H: nuoH (Bd3891); NADH-quinone oxidoreductase subunit I: nuoI (Bd3080); NADH-quinone oxidoreductase subunit J: nuoJ (Bd3890); NADH-quinone oxidoreductase subunit K: nuoK (Bd3889); NADH-quinone oxidoreductase subunit L: nuoL (Bd3888); NADH-quinone oxidoreductase subunit M: nuoM (Bd3887); NADH-quinone oxidoreductase subunit N: nuoN (Bd3886); NADH-quinone oxidoreductase subunit C/D: nuoD (Bd3085).

[Other genes on the map]
ndh (Bd0332): NADH dehydrogenase [K03885; EC 1.6.5.9]
ctaB (Bd0290): protoheme IX farnesyltransferase [K02257; EC 2.5.1.141]
Bd0289: hypothetical protein predicted by Glimmer/Critica [K02277; EC 7.1.1.9]
ctaE (Bd0288): cytochrome c oxidase subunit III [K02276; EC 7.1.1.9]
ctaD (Bd0287): cytochrome c oxidase subunit I [K02274; EC 7.1.1.9]
ctaC (Bd0286): cytochrome c oxidase, subunit II [K02275; EC 7.1.1.9]
ctaA (Bd2217): cytochrome aa3 controlling protein CtaA [K02259; EC 1.17.99.9]
fixN (Bd2611): cytochrome c oxidase, cbb3-type, subunit I [K15862; EC 7.1.1.9]
Bd2612: hypothetical protein predicted by Glimmer/Critica [K00407]
fixP (Bd2613): cytochrome-c oxidase fixP chain [K00406]
atpA (Bd3899): ATP synthase F1, alpha subunit [K02111; EC 7.1.2.2, 7.2.2.1]
atpB (Bd3897): ATP synthase beta chain [K02112; EC 7.1.2.2, 7.2.2.1]
atpG (Bd3898): ATP synthase gamma chain [K02115]
atpD (Bd3900): ATP synthase, delta (OSCP) subunit, ATP synthase, delta (OSCP) subunit [K02113]
atpC (Bd3896): ATP synthase epsilon subunit [K02114]
atpB (Bd0009): ATP synthase F0, A subunit [K02108]
atpF (Bd3902): ATP synthase B chain [K02109]
atpF (Bd3903): ATP synthase B chain [K02109]
atpE_H (Bd0010): ATP synthase subunit C [K02110]
unnamed protein product (Bd0571): InterPro: Inorganic pyrophosphatase; hypothetical protein [K01507; EC 3.6.1.1]
ppk (Bd1010): InterPro: Polyphosphate kinase; hypothetical protein [K00937; EC 2.7.4.1]

Name of this pathway: Oxidative phosphorylation - Bdellovibrio bacteriovorus HD100
KEGG pathway bba00190
Class: Metabolism > Energy metabolism

[Modules complete in this genome]
Cytochrome c oxidase, cbb3-type (M00156)
NADH:quinone oxidoreductase, prokaryotes (M00144)
Cytochrome c oxidase, prokaryotes (M00155)
F-type ATPase, prokaryotes and chloroplasts (M00157)
